Nucleotide salvage pathway in Staphylococcus pettenkoferi VCU012
Subsystem of AGORA 1.03 Staphylococcus pettenkoferi VCU012, a genome-scale metabolic model of Staphylococcus pettenkoferi VCU012. It holds 4 reactions and 4 genes.

- Adenine + 5-Phospho-alpha-D-ribose 1-diphosphate -> AMP + Diphosphate in the cytosol. Adenine Phosphoribosyltransferase (EC 2.4.2.7, 2.4.2.8), encoded by g.28242.CDS.2103.
- Guanine + 5-Phospho-alpha-D-ribose 1-diphosphate -> GMP + Diphosphate in the cytosol. Guanine Phosphoribosyltransferase (EC 2.4.2.22, 2.4.2.7, 2.4.2.8), encoded by g.28242.CDS.2081.
- Hypoxanthine + 5-Phospho-alpha-D-ribose 1-diphosphate -> IMP + Diphosphate in the cytosol. Hypoxanthine Phosphoribosyltransferase (Hypoxanthine) (EC 2.4.2.8), encoded by g.28242.CDS.2081.
- 5-Phospho-alpha-D-ribose 1-diphosphate + uracil -> Diphosphate + UMP in the cytosol. uracil phosphoribosyltransferase (EC 2.4.2.9), encoded by (g.28242.CDS.2101 or g.28242.CDS.739) and g.28242.CDS.2101.